Histidine metabolism in Moraxella catarrhalis 12P80B1
Subsystem of AGORA2 Moraxella catarrhalis 12P80B1, a genome-scale metabolic model of Moraxella catarrhalis 12P80B1, version 2.01. It holds 15 reactions and 14 genes.
Reactions are grouped by the subsystem they have in other AGORA2 strains.

reaction | equation | compartment | EC | gene rule | PMID
ATP phosphoribosyltransferase | ATP + 5-Phospho-alpha-D-ribose 1-diphosphate -> Diphosphate + 1-(5-Phosphoribosyl)-ATP | cytoplasm | 2.4.2.17 | 857577.3.1522_2.peg | -
phosphoribosyl-ATP pyrophosphatase | H2O + 1-(5-Phosphoribosyl)-ATP -> H+ + Diphosphate + 1-(5-Phosphoribosyl)-AMP | cytoplasm | 3.6.1.31 | 857577.3.1792_5_4.peg | -
phosphoribosyl-AMP cyclohydrolase | H2O + 1-(5-Phosphoribosyl)-AMP -> 1-(5-Phosphoribosyl)-5-[(5-phosphoribosylamino)methylideneamino]imidazole-4-carboxamide | cytoplasm | 3.5.4.19 | 857577.3.1792_5_4.peg | -
1-(5-phosphoribosyl)-5-[(5-phosphoribosylamino)methylideneamino)imidazole-4-carboxamide isomerase | 1-(5-Phosphoribosyl)-5-[(5-phosphoribosylamino)methylideneamino]imidazole-4-carboxamide <-> 5-[(5-phospho-1-deoxyribulos-1-ylamino)methylideneamino]-1-(5-phosphoribosyl)imidazole-4-carboxamide | cytoplasm | 5.3.1.16 | 857577.3.1843_6.peg | -
Imidazole-glycerol-3-phosphate synthase | L-glutamine + 5-[(5-phospho-1-deoxyribulos-1-ylamino)methylideneamino]-1-(5-phosphoribosyl)imidazole-4-carboxamide -> 5-Amino-1-(5-Phospho-D-ribosyl)imidazole-4-carboxamide + D-erythro-1-(Imidazol-4-yl)glycerol 3-phosphate + L-glutamate + H+ | cytoplasm | 2.4.2.- | 857577.3.74_7.peg | -
imidazoleglycerol-phosphate dehydratase | D-erythro-1-(Imidazol-4-yl)glycerol 3-phosphate -> H2O + 3-(Imidazol-4-yl)-2-oxopropyl phosphate | cytoplasm | 4.2.1.19 | 857577.3.73_8.peg | -
Histidinol-phosphate aminotransferase (EC 2.6.1.9) | 2-Oxoglutarate + L-Histidinol phosphate <-> L-glutamate + 3-(Imidazol-4-yl)-2-oxopropyl phosphate | cytoplasm | 2.6.1.9 | 857577.3.193_9.peg | -
histidinol dehydrogenase | H2O + L-Histidinol + 2 NAD+ -> 3 H+ + L-histidine + 2 NADH | cytoplasm | 1.1.1.23 | 857577.3.194_15.peg | -
Histidase | L-histidine -> Ammonium + Urocanate | cytoplasm | 4.3.1.3 | E9O_02202 | -
Urocanase | H2O + Urocanate -> 4-Imidazolone-5-propanoate | cytoplasm | 4.2.1.49 | E9O_02207 | -
Imidazolonepropionase | 4-Imidazolone-5-propanoate + H2O -> N-Formimidoyl-L-glutamate + H+ | cytoplasm | 3.5.2.7 | E9O_02192 | -
formimidoylglutamase | N-Formimidoyl-L-glutamate + H2O + H+ -> Formamide + L-glutamate | cytoplasm | 3.5.3.8 | E9O_02197 | -
L-histidinol:NAD+ oxidoreductase | L-Histidinol + NAD+ <-> H+ + L-Histidinal + NADH | cytoplasm | - | E9O_00954 | -
L-histidinal:NAD+ oxidoreductase | H2O + L-Histidinal + NAD+ -> 2 H+ + L-histidine + NADH | cytoplasm | - | E9O_00954 | -
Imidazole Acetaldeyde Dehydrogenase | H2O + imidazole-4-acetaldehyde + NAD+ -> 2 H+ + imidazol-4-ylacetate + NADH | cytoplasm | 1.2.1.3 | E9O_06551 or E9O_06546 | -